1230734.0 (lanl/friendlyNets): Arginine and proline metabolism
Organism: Clostridiales bacterium S5-A14a
9 reactions and 5 genes.
The model file names no subsystems; reactions are grouped by the subsystem or pathway that their identifiers have in BiGG, VMH, KEGG or MetaCyc, so a group may be only a fragment of its pathway.

- L-Arginine + H2O → Citrulline + NH3 in the cytosol. L-Arginine iminohydrolase (EC 3.5.3.6), encoded by KGF10064.1.
- N-Acetyl-L-citrulline + H2O ⇌ Acetate + Citrulline in the cytosol. N-acetyl-L-citrulline amidohydrolase (EC 3.5.1.16), encoded by KGF09658.1.
- N-Acetylornithine + H2O ⇌ Acetate + Ornithine in the cytosol. N2-Acetyl-L-ornithine amidohydrolase (EC 3.5.1.14, 3.5.1.16), encoded by KGF09658.1.
- Ornithine + Carbamoylphosphate → Phosphate + H+ + Citrulline in the cytosol. Carbamoyl-phosphate:L-ornithine carbamoyltransferase (EC 2.1.3.3), encoded by KGF10063.1.
- NADP + L-Proline ⇌ 1-Pyrroline-5-carboxylate + NADPH + 2 H+ in the cytosol. L-Proline:NADP+ 5-oxidoreductase (EC 1.5.1.2), encoded by KGF09412.1.
- NAD + L-Proline ⇌ NADH + 2 H+ + 1-Pyrroline-5-carboxylate in the cytosol. L-Proline:NAD+ 5-oxidoreductase (EC 1.5.1.2), encoded by KGF09412.1.
- 4-Aminobutanal + H2O + NADP → GABA + NADPH + 2 H+ in the cytosol. 4-Aminobutyraldehyde:NAD+ oxidoreductase (EC 1.2.1.3), encoded by KGF09669.1.
- H2O + NAD + 4-Aminobutanal → NADH + 2 H+ + GABA in the cytosol. 4-aminobutanal:NAD+ 1-oxidoreductase (EC 1.2.1.-, 1.2.1.19, 1.2.1.3), encoded by KGF09669.1.
- L-Glutamate5-semialdehyde → H2O + H+ + 1-Pyrroline-5-carboxylate in the cytosol. L-glutamate 5-semialdehyde dehydratase (spontaneous), no gene assigned.